output_orthofinder_from_ec042 (PaulineGHG/aucomana): 4-deoxy-L-threo-hex-4-enopyranuronate degradation
Organism: an organism or community that the file does not name
4 reactions and 4 genes.

- 2-dehydro-3-deoxy-D-gluconate + NAD+ <-> 3-deoxy-D-glycero-2,5-hexodiulosonate + NADH + H+ in the cytosol. 2-keto-3-deoxygluconate oxidoreductase, encoded by SF2852.
- 5-dehydro-4-deoxy-D-glucuronate <-> 3-deoxy-D-glycero-2,5-hexodiulosonate in the cytosol. 5-keto-4-deoxyuronate isomerase, encoded by SF2853.
- 2-dehydro-3-deoxy-D-gluconate + ATP -> H+ + 2-dehydro-3-deoxy-D-gluconate 6-phosphate + ADP in the cytosol. 2-dehydro-3-deoxygluconokinase, encoded by SF3557.
- 2-dehydro-3-deoxy-D-gluconate 6-phosphate -> pyruvate + D-glyceraldehyde 3-phosphate in the cytosol. KHG/KDPG aldolase [includes: 4-hydroxy-2-oxoglutarate aldolase; 2 dehydro-3-deoxy-phosphogluconate aldolase], encoded by SF1860.

Genes: SF2852, SF2853, SF3557, SF1860